Valine, leucine, and isoleucine metabolism in an organism or community that the file does not name
Subsystem of iPC815 (pascalaldo/bigg_models_data), a genome-scale metabolic model of an organism or community that the file does not name. It holds 15 reactions and 11 genes.
The model file names no subsystems; reactions are grouped by the subsystem or pathway that their identifiers have in BiGG, VMH, KEGG or MetaCyc, so a group may be only a fragment of its pathway.

1. acetolactate synthase (ACLS), EC 2.2.1.6
   H+ + 2 pyruvate → (S)-2-Acetolactate + CO2  (cytosol)
   Genes: YPO2294 and YPO2293

2. ketol-acid reductoisomerase (2;3-dihydroxy-3-methylbutanoate) (KARA1), EC 1.1.1.383, 1.1.1.86
   (R)-2;3-Dihydroxy-3-methylbutanoate + Nicotinamide adenine dinucleotide phosphate ⇌ (S)-2-Acetolactate + H+ + Nicotinamide adenine dinucleotide phosphate - reduced  (cytosol)
   Genes: YPO3888

3. dihydroxy-acid dehydratase (2;3-dihydroxy-3-methylbutanoate) (DHAD1), EC 4.2.1.9
   (R)-2;3-Dihydroxy-3-methylbutanoate → 3-Methyl-2-oxobutanoate + H2O  (cytosol)
   Genes: YPO3897

4. 2-isopropylmalate synthase (IPPS), EC 2.3.3.13
   3-Methyl-2-oxobutanoate + Acetyl-CoA + H2O → 3-Carboxy-3-hydroxy-4-methylpentanoate + Coenzyme A + H+  (cytosol)
   Genes: YPO0533

5. 2-isopropylmalate hydratase (IPPMIb), EC 4.2.1.33
   2-Isopropylmaleate + H2O ⇌ 3-Carboxy-3-hydroxy-4-methylpentanoate  (cytosol)
   Genes: YPO0530 and YPO0531

6. valine transaminase (VALTA), EC 2.6.1.42, 2.6.1.6
   2-Oxoglutarate + L-Valine ⇌ 3-Methyl-2-oxobutanoate + L-Glutamate  (cytosol)
   Genes: YPO3899

7. isoleucine transaminase (ILETA), EC 2.6.1.42
   2-Oxoglutarate + L-Isoleucine ⇌ (S)-3-Methyl-2-oxopentanoate + L-Glutamate  (cytosol)
   Genes: YPO3899

8. leucine transaminase (irreversible) (LEUTAi), EC 2.6.1.42, 2.6.1.6, 2.6.1.67
   4-Methyl-2-oxopentanoate + L-Glutamate → 2-Oxoglutarate + L-Leucine  (cytosol)
   Genes: YPO3899 or YPO0322

9. 3-isopropylmalate dehydrogenase (IPMD), EC 1.1.1.85
   3-Carboxy-2-hydroxy-4-methylpentanoate + Nicotinamide adenine dinucleotide → 3-Carboxy-4-methyl-2-oxopentanoate + H+ + Nicotinamide adenine dinucleotide - reduced  (cytosol)
   Genes: YPO0532

10. 2-Oxo-4-methyl-3-carboxypentanoate decarboxylation (OMCDC), EC 1.1.1.85
   3-Carboxy-4-methyl-2-oxopentanoate + H+ → 4-Methyl-2-oxopentanoate + CO2  (cytosol)
   Genes: YPO0532

11. 3-isopropylmalate dehydratase (IPPMIa), EC 4.2.1.33
   3-Carboxy-2-hydroxy-4-methylpentanoate ⇌ 2-Isopropylmaleate + H2O  (cytosol)
   Genes: YPO0530 and YPO0531

12. L-threonine deaminase (THRD_L), EC 4.3.1.19
   L-Threonine → 2-Oxobutanoate + Ammonium  (cytosol)
   Genes: YPO4089

13. 2-aceto-2-hydroxybutanoate synthase (ACHBS), EC 2.2.1.6
   2-Oxobutanoate + H+ + pyruvate → (S)-2-Aceto-2-hydroxybutanoate + CO2  (cytosol)
   Genes: YPO2294 and YPO2293

14. ketol-acid reductoisomerase (2-Acetolactate) (KARA2), EC 1.1.1.86
   (S)-2-Aceto-2-hydroxybutanoate + H+ + Nicotinamide adenine dinucleotide phosphate - reduced ⇌ (R)-2;3-Dihydroxy-3-methylpentanoate + Nicotinamide adenine dinucleotide phosphate  (cytosol)
   Genes: YPO3888

15. Dihydroxy-acid dehydratase (2;3-dihydroxy-3-methylpentanoate) (DHAD2), EC 4.2.1.9
   (R)-2;3-Dihydroxy-3-methylpentanoate → (S)-3-Methyl-2-oxopentanoate + H2O  (cytosol)
   Genes: YPO3897